# Cardiolipin Biosynthesis CL(14:0/18:0/16:1(9Z)/18:4(6Z,9Z,12Z,15Z)) (SMP0200547)

Organism: Homo sapiens
Category: Metabolic

## Description
Cardiolipin (CL) is an important component of the inner mitochondrial membrane where it constitutes about 20% of the total lipid composition. It is essential for the optimal function of numerous enzymes that are involved in mitochondrial energy metabolism (Wikipedia). Cardiolipin biosynthesis occurs mainly in the mitochondria, but there also exists an alternative synthesis route for CDP-diacylglycerol that takes place in the endoplasmic reticulum. This second route may supplement this pathway. All membrane-localized enzymes are coloured dark green in the image. First, dihydroxyacetone phosphate (or glycerone phosphate) from glycolysis is used by the cytosolic enzyme glycerol-3-phosphate dehydrogenase [NAD(+)] to synthesize sn-glycerol 3-phosphate. Second, the mitochondrial outer membrane enzyme glycerol-3-phosphate acyltransferase esterifies an acyl-group to the sn-1 position of sn-glycerol 3-phosphate to form 1-acyl-sn-glycerol 3-phosphate (lysophosphatidic acid or LPA). Third, the enzyme 1-acyl-sn-glycerol-3-phosphate acyltransferase converts LPA into phosphatidic acid (PA or 1,2-diacyl-sn-glycerol 3-phosphate) by esterifying an acyl-group to the sn-2 position of the glycerol backbone. PA is then transferred to the inner mitochondrial membrane to continue cardiolipin synthesis. Fourth, magnesium-dependent phosphatidate cytidylyltransferase catalyzes the conversion of PA into CDP-diacylglycerol. Fifth, CDP-diacylglycerol--glycerol-3-phosphate 3-phosphatidyltransferase synthesizes phosphatidylglycerophosphate (PGP). Sixth, phosphatidylglycerophosphatase and protein-tyrosine phosphatase dephosphorylates PGP to form phosphatidylglycerol (PG). Last, cardiolipin synthase catalyzes the synthesis of cardiolipin by transferring a phosphatidyl group from a second CDP-diacylglycerol to PG. It requires a divalent metal cation cofactor.

## Proteins
Glycerol-3-phosphate dehydrogenase [NAD(+)], cytoplasmic (GPD1, P21695); 1-Acyl-sn-glycerol-3-phosphate acyltransferase epsilon (AGPAT5, Q9NUQ2); Phosphatidate cytidylyltransferase 2 (CDS2, O95674); CDP-diacylglycerol--glycerol-3-phosphate 3-phosphatidyltransferase, mitochondrial (PGS1, Q32NB8); Phosphatidylglycerophosphatase and protein-tyrosine phosphatase 1 (PTPMT1, Q8WUK0); Cardiolipin synthase (CRLS1, Q9UJA2); Glycerol-3-phosphate acyltransferase

## Genes in the diagram
GPAM

## Metabolites
CDP-DG(14:0/18:0); Coenzyme A; Cytidine monophosphate; Cytidine triphosphate; Dihydroxyacetone phosphate; Glycerol 3-phosphate; Hydrogen Ion; LysoPA(14:0/0:0); NAD; NADH; PA(14:0/18:0); PG(16:0/16:0); PGP(14:0/18:0); Phosphate; Pyrophosphate; Stearoyl-CoA; Tetradecanoyl-CoA ; Water

## Reactions among these elements
1. Dihydroxyacetone phosphate + NADH => Glycerol 3-phosphate + NAD; catalysed by Glycerol-3-phosphate dehydrogenase [NAD(+)], cytoplasmic (GPD1)
2. CDP-DG(14:0/18:0) + Glycerol 3-phosphate => PGP(14:0/18:0) + Cytidine monophosphate; catalysed by CDP-diacylglycerol--glycerol-3-phosphate 3-phosphatidyltransferase, mitochondrial
3. Tetradecanoyl-CoA  + Glycerol 3-phosphate => Coenzyme A + LysoPA(14:0/0:0); catalysed by Glycerol-3-phosphate acyltransferase (GPAM), glycerol-3-phosphate acyltransferase
4. LysoPA(14:0/0:0) + Stearoyl-CoA => Coenzyme A + PA(14:0/18:0); catalysed by 1-Acyl-sn-glycerol-3-phosphate acyltransferase epsilon

## References
PMID 16678169, PMID 21173190, PMID 22409430, PMID 18238778, PMID 16460752, PMID 24549054, PMID 7772607, PMID 14702039, PMID 17974005